Limonene and pinene degradation in Alteromonas macleodii (strain Balearic Sea AD45)
Subsystem of Path2Models BMID000000142323, a genome-scale metabolic model of Alteromonas macleodii (strain Balearic Sea AD45). It holds 2 reactions and 4 genes.
The model assigns no subsystems; reactions are grouped by the KEGG pathway of their KEGG reaction, so a group may be only a fragment of its pathway. Arrows are two-way because the pipeline did not curate directions.

1. trans-2-Methyl-5-isopropylhexa-2,5-dienoyl-CoA hydro-lyase, EC 4.2.1.17
   3-Hydroxy-2,6-dimethyl-5-methylene-heptanoyl-CoA <-> trans-2-Methyl-5-isopropylhexa-2,5-dienoyl-CoA + H2O  (intracellular)
   Genes: AMBAS45_02605 or AMBAS45_06015 or AMBAS45_12430 or AMBAS45_13925

2. cis-2-Methyl-5-isopropylhexa-2,5-dienoyl-CoA hydro-lyase, EC 4.2.1.17
   3-Hydroxy-2,6-dimethyl-5-methylene-heptanoyl-CoA <-> cis-2-Methyl-5-isopropylhexa-2,5-dienoyl-CoA + H2O  (intracellular)
   Genes: AMBAS45_02605 or AMBAS45_06015 or AMBAS45_12430 or AMBAS45_13925